One subsystem of Fischerella-sp-NIES-3754 (paromita98/RECONSTRUCTION-OF-GENOME-SCALE-METABOLIC-MODEL), a genome-scale metabolic model of an organism or community that the file does not name: 8 reactions.

1. 3alpha-Hydroxy-5beta-cholanate:NAD+ oxidoreductase, EC 1.1.1.52
   NAD + Lithocholate ⇌ H+ + NADH + 3-Oxo-5beta-cholanate  (cytosol)

2. 3beta-hydroxycholanate 3-dehydrogenase (NAD+) forming isoLCA, EC 1.1.1.391
   NAD + Isolithocholate ⇌ H+ + NADH + 3-Oxo-5beta-cholanate  (cytosol)

3. 3,7,12-trioxo-5beta-cholanate dehydrogenase, EC 1.1.1.52
   NAD + Cholate ⇌ H+ + NADH + (5beta,7alpha,12alpha)-7,12-dihydroxy-3-oxocholan-24-oate  (cytosol)

4. 3beta-hydroxysteroid dehydrogenase, EC 1.1.1.391
   H+ + NADH + (5beta,7alpha,12alpha)-7,12-dihydroxy-3-oxocholan-24-oate ⇌ NAD + (3beta,5beta,7alpha,12alpha)-3,7,12-trihydroxycholan-24-oate  (cytosol)

5. 3beta-hydroxycholanate 3-dehydrogenase (NAD+) forming isoDCA, EC 1.1.1.391
   NAD + 3beta,12alpha-dihydroxy-5beta-cholan-24-oate ⇌ H+ + NADH + (5beta,12alpha)-12-hydroxy-3-oxocholan-24-oate  (cytosol)

6. 3alpha-hydroxycholanate dehydrogenase (NAD+) utilizing DCA, EC 1.1.1.52
   NAD + Deoxycholate ⇌ H+ + NADH + (5beta,12alpha)-12-hydroxy-3-oxocholan-24-oate  (cytosol)

7. 3-alpha hydroxysteroid dehydrogenase, NAD+ dependent, EC 1.1.1.52
   NAD [cytosol] + Cholate [extracellular space] ⇌ H+ [cytosol] + NADH [cytosol] + (5beta,7alpha,12alpha)-7,12-dihydroxy-3-oxocholan-24-oate [extracellular space]

8. 3-beta hydroxysteroid dehydrogenase, NAD+ dependent, EC 1.1.1.391
   H+ [cytosol] + NADH [cytosol] + (5beta,7alpha,12alpha)-7,12-dihydroxy-3-oxocholan-24-oate [extracellular space] ⇌ NAD [cytosol] + (3beta,5beta,7alpha,12alpha)-3,7,12-trihydroxycholan-24-oate [extracellular space]

Subsystem: iso-bile acids biosynthesis I